# Citrate cycle (TCA cycle) - Listeria monocytogenes ATCC 19117 (serotype 4d)
KEGG pathway lmoa00020
Organism: Listeria monocytogenes ATCC 19117 (serotype 4d) (Prokaryotes > Bacteria > Bacilli > Listeria)
Genes are placed on KEGG's reference pathway by orthology. The organism may not use every step.
Class: Metabolism > Carbohydrate metabolism

The citrate cycle (TCA cycle, Krebs cycle) is an important aerobic pathway for the final steps of the oxidation of carbohydrates and fatty acids. The cycle starts with acetyl-CoA, the activated form of acetate, derived from glycolysis and pyruvate oxidation for carbohydrates and from beta oxidation of fatty acids. The two-carbon acetyl group in acetyl-CoA is transferred to the four-carbon compound of oxaloacetate to form the six-carbon compound of citrate. In a series of reactions two carbons in citrate are oxidized to CO2 and the reaction pathway supplies NADH for use in the oxidative phosphorylation and other metabolic processes. The pathway also supplies important precursor metabolites including 2-oxoglutarate. At the end of the cycle the remaining four-carbon part is transformed back to oxaloacetate. According to the genome sequence data, many organisms seem to lack genes for the full cycle, but contain genes for specific segments.

[Citrate cycle, first carbon oxidation, oxaloacetate => 2-oxoglutarate (module M00010, complete in this genome)]
Step 1: Oxaloacetate + Acetyl-CoA <=> Citrate. Citrate + CoA <=> Acetyl-CoA + H2O + Oxaloacetate (R00351, EC 2.3.3.5). Catalysed by 2-methylcitrate synthase: citZ (LMOATCC19117_1578).
Step 2: Citrate <=> Isocitrate. Citrate <=> cis-Aconitate + H2O (R01325, EC 4.2.1.3). Catalysed by aconitate hydratase A / 2-methylisocitrate dehydratase: acnA (LMOATCC19117_1653). Then: Isocitrate <=> cis-Aconitate + H2O (R01900, EC 4.2.1.3). Catalysed by aconitate hydratase A / 2-methylisocitrate dehydratase: acnA. Alternatively: Citrate <=> Isocitrate (R01324, EC 4.2.1.3). Catalysed by aconitate hydratase A / 2-methylisocitrate dehydratase: acnA.
Step 3: Isocitrate => 2-Oxoglutarate. Isocitrate + NADP+ <=> Oxalosuccinate + NADPH + H+ (R01899, EC 1.1.1.42). Catalysed by isocitrate dehydrogenase: citC (LMOATCC19117_1577). Then: Oxalosuccinate <=> 2-Oxoglutarate + CO2 (R00268, EC 1.1.1.42). Catalysed by isocitrate dehydrogenase: citC. Alternatively: Isocitrate + NADP+ <=> 2-Oxoglutarate + CO2 + NADPH + H+ (R00267, EC 1.1.1.42). Catalysed by isocitrate dehydrogenase: citC.

[Pyruvate oxidation, pyruvate => acetyl-CoA (module M00307, complete in this genome)]
Step 1: Pyruvate + Thiamin diphosphate => 2-(alpha-Hydroxyethyl)thiamine diphosphate. Pyruvate + Thiamin diphosphate <=> 2-(alpha-Hydroxyethyl)thiamine diphosphate + CO2 (R00014, EC 1.2.4.1). Catalysed by pyruvate dehydrogenase E1 component subunit alpha: pdhA (LMOATCC19117_1074); pyruvate dehydrogenase E1 component subunit beta: pdhB (LMOATCC19117_1075).
Step 2: 2-(alpha-Hydroxyethyl)thiamine diphosphate + Enzyme N6-(lipoyl)lysine <=> [Dihydrolipoyllysine-residue acetyltransferase] S-acetyldihydrolipoyllysine + Thiamin diphosphate (R03270, EC 1.2.4.1). Catalysed by pyruvate dehydrogenase E1 component subunit alpha: pdhA; pyruvate dehydrogenase E1 component subunit beta: pdhB.
Step 3: [Dihydrolipoyllysine-residue acetyltransferase] S-acetyldihydrolipoyllysine <=> Acetyl-CoA + Enzyme N6-(dihydrolipoyl)lysine. Acetyl-CoA + Enzyme N6-(dihydrolipoyl)lysine <=> CoA + [Dihydrolipoyllysine-residue acetyltransferase] S-acetyldihydrolipoyllysine (R02569, EC 2.3.1.12). Catalysed by pyruvate dehydrogenase E2 component (dihydrolipoyllysine-residue acetyltransferase): pdhC (LMOATCC19117_1076).
- Alternative to steps 1-3: Pyruvate => Acetyl-CoA. Pyruvate + CoA + NAD+ <=> Acetyl-CoA + CO2 + NADH + H+ (R00209, EC 1.2.1.104). Catalysed by pyruvate dehydrogenase E1 component subunit alpha: pdhA; pyruvate dehydrogenase E1 component subunit beta: pdhB; dihydrolipoyl dehydrogenase: pdhD (LMOATCC19117_1077), LMOATCC19117_1378; pyruvate dehydrogenase E2 component (dihydrolipoyllysine-residue acetyltransferase): pdhC. Alternatively: 2 Reduced ferredoxin + Acetyl-CoA + CO2 + 2 H+ <=> 2 Oxidized ferredoxin + Pyruvate + CoA (R01196, EC 1.2.7.1). Catalysed by pyruvate-ferredoxin/flavodoxin oxidoreductase: LMOATCC19117_0847. Alternatively: Pyruvate + CoA + Oxidized flavodoxin <=> Acetyl-CoA + CO2 + Reduced flavodoxin (R10866, EC 1.2.8.1). Catalysed by pyruvate-ferredoxin/flavodoxin oxidoreductase: LMOATCC19117_0847.
Step 4: Enzyme N6-(dihydrolipoyl)lysine <=> Enzyme N6-(lipoyl)lysine. Enzyme N6-(dihydrolipoyl)lysine + NAD+ <=> Enzyme N6-(lipoyl)lysine + NADH + H+ (R07618, EC 1.8.1.4). Catalysed by dihydrolipoyl dehydrogenase: pdhD, LMOATCC19117_1378.

[Further reactions]
- Fumarate <=> (S)-Malate. (S)-Malate <=> Fumarate + H2O (R01082, EC 4.2.1.2). Catalysed by fumarate hydratase, class II: fumC (LMOATCC19117_2288).
- Pyruvate => Oxaloacetate. ATP + Pyruvate + HCO3- <=> ADP + Orthophosphate + Oxaloacetate (R00344, EC 6.4.1.1). Catalysed by pyruvate carboxylase: pycA (LMOATCC19117_1090).

[Compounds on the reference map, across all species]
Pyruvate; Acetyl-CoA; 2-Oxoglutarate; Oxaloacetate; Succinate; Thiamin diphosphate; Phosphoenolpyruvate; Succinyl-CoA; Fumarate; (S)-Malate; Citrate; Isocitrate; cis-Aconitate; 2-(alpha-Hydroxyethyl)thiamine diphosphate; Oxalosuccinate; 3-Carboxy-1-hydroxypropyl-ThPP; Enzyme N6-(lipoyl)lysine; Enzyme N6-(dihydrolipoyl)lysine; [Dihydrolipoyllysine-residue succinyltransferase] S-succinyldihydrolipoyllysine; [Dihydrolipoyllysine-residue acetyltransferase] S-acetyldihydrolipoyllysine

[Modules complete in this genome]
- Citrate cycle, first carbon oxidation, oxaloacetate => 2-oxoglutarate (M00010)
- Pyruvate oxidation, pyruvate => acetyl-CoA (M00307)

[Related pathways]
- Glycolysis / Gluconeogenesis; Fatty acid biosynthesis; Fatty acid degradation; Oxidative phosphorylation; Arginine biosynthesis; Alanine, aspartate and glutamate metabolism; Valine, leucine and isoleucine degradation; Tyrosine metabolism; D-Amino acid metabolism; Glyoxylate and dicarboxylate metabolism
